unknown_taxon_SEED_model (freiburgermsu/CommScores): biotin biosynthesis I
Organism: an organism or community that the file does not name
10 reactions and 19 genes.
The model file names no subsystems; reactions are grouped by the subsystem or pathway that their identifiers have in BiGG, VMH, KEGG or MetaCyc, so a group may be only a fragment of its pathway.

- S-Adenosyl-L-methionine + Malonyl-acyl-carrierprotein- <-> S-Adenosyl-homocysteine + Malonyl-acp-methyl-ester in the cytosol. rxn41452_c0 (EC 2.1.1.197), encoded by RP1_S2_assembly.RAST.CDS.2905 or RP1_S2_assembly.RAST.CDS.2905_mRNA.
- Malonyl-acyl-carrierprotein- + Malonyl-acp-methyl-ester <-> CO2 + ACP + 3-Ketoglutaryl-ACP-methyl-ester in the cytosol. 3 oxo glutaryl acp methyl ester synthase, encoded by (RP1_S2_assembly.RAST.CDS.1234 or RP1_S2_assembly.RAST.CDS.1234_mRNA) or RP1_S2_assembly.RAST.CDS.2013 or (RP1_S2_assembly.RAST.CDS.3595 or RP1_S2_assembly.RAST.CDS.3595_mRNA or RP1_S2_assembly.RAST.CDS.3879 or RP1_S2_assembly.RAST.CDS.3879_mRNA) or RP1_S2_assembly.RAST.CDS.2010 or RP1_S2_assembly.RAST.CDS.1998.
- NADPH + H+ + 3-Ketoglutaryl-ACP-methyl-ester <-> NADP + 3-Hydroxyglutaryl-ACP-methyl-ester in the cytosol. 3-oxo-glutaryl-[acp] methyl ester reductase (EC 1.1.1.100), encoded by RP1_S2_assembly.RAST.CDS.3593 or RP1_S2_assembly.RAST.CDS.2012.
- 3-Hydroxyglutaryl-ACP-methyl-ester -> H2O + Enoylglutaryl-ACP-methyl-esters in the cytosol. RXN-11477 (EC 4.2.1.59), encoded by RP1_S2_assembly.RAST.CDS.3229 or RP1_S2_assembly.RAST.CDS.3229_mRNA.
- NADPH + H+ + Enoylglutaryl-ACP-methyl-esters <-> NADP + Glutaryl-ACP-methyl-esters in the cytosol. RXN-11478 (EC 1.3.1.10), encoded by RP1_S2_assembly.RAST.CDS.3805 or RP1_S2_assembly.RAST.CDS.3805_mRNA.
- Malonyl-acyl-carrierprotein- + Glutaryl-ACP-methyl-esters -> CO2 + ACP + 3-Ketopimeloyl-ACP-methyl-esters in the cytosol. RXN-11479 (EC 2.3.1.41), encoded by (RP1_S2_assembly.RAST.CDS.1234 or RP1_S2_assembly.RAST.CDS.1234_mRNA) and RP1_S2_assembly.RAST.CDS.1998 and RP1_S2_assembly.RAST.CDS.2010 and RP1_S2_assembly.RAST.CDS.2013.
- NADPH + H+ + 3-Ketopimeloyl-ACP-methyl-esters <-> NADP + 3-hydroxypimeloyl-ACP-methyl-esters in the cytosol. 3-oxo-pimeloyl-[acp] methyl ester reductase (EC 1.1.1.100), encoded by RP1_S2_assembly.RAST.CDS.3593 or RP1_S2_assembly.RAST.CDS.2012.
- 3-hydroxypimeloyl-ACP-methyl-esters -> H2O + Enoylpimeloyl-ACP-methyl-esters in the cytosol. RXN-11481 (EC 4.2.1.59), encoded by RP1_S2_assembly.RAST.CDS.3229 or RP1_S2_assembly.RAST.CDS.3229_mRNA.
- NADPH + H+ + Enoylpimeloyl-ACP-methyl-esters <-> NADP + O-[S-(6-methoxycarbonylhexanoyl)pantetheine-4'-phosphoryl]-L-serine(1-) residue in the cytosol. RXN-11482 (EC 1.3.1.10), encoded by RP1_S2_assembly.RAST.CDS.3805 or RP1_S2_assembly.RAST.CDS.3805_mRNA.
- 2 S-Adenosyl-L-methionine + L-Cysteine + Dethiobiotin -> L-Alanine + 2 L-Methionine + BIOT + 2 5'-Deoxyadenosine in the cytosol. biotin synthase (EC 2.8.1.6), encoded by RP1_S2_assembly.RAST.CDS.2903 or RP1_S2_assembly.RAST.CDS.2903_mRNA.